One subsystem of Bacteroides fragilis YCH46 (ModelSEED/ProjectNotebooks), a genome-scale metabolic model of Bacteroides fragilis YCH46: 9 reactions and 20 genes.
The model file names no subsystems; reactions are grouped by the subsystem or pathway that their identifiers have in BiGG, VMH, KEGG or MetaCyc, so a group may be only a fragment of its pathway.

1. Sucrose:orthophosphate alpha-D-glucosyltransferase, EC 2.4.1.7
   H+ + Sucrose + Phosphate ⇌ D-Fructose + Glucose-1-phosphate  (cytosol)
   Genes: GAP

2. Sucrose 6-phosphate fructohydrolase, EC 3.2.1.26
   H2O + 6-Phosphosucrose ⇌ D-Fructose + D-glucose-6-phosphate  (cytosol)
   Genes: peg_1755

3. CTP:D-glucose-1-phosphate cytidylyltransferase, EC 2.7.7.33
   Glucose-1-phosphate + CTP ⇌ PPi + CDP-glucose  (cytosol)
   Genes: peg_1328

4. alpha,alpha-Trehalose:orthophosphate beta-D-glucosyltransferase, EC 2.4.1.64
   TRHL + H+ + Phosphate ⇌ beta-D-Glucose 1-phosphate + D-Glucose  (cytosol)
   Genes: peg_2591

5. alpha-D-Glucoside glucohydrolase, EC 3.2.1.20
   H2O + Maltose ⇌ 2 D-Glucose  (cytosol)
   Genes: peg_496 or peg_815 or peg_2333 or peg_4135 or peg_1899 or peg_1545 or peg_1193

6. Maltose:orthophosphate 1-beta-D-glucosyltransferase, EC 2.4.1.8
   H+ + Phosphate + Maltose ⇌ beta-D-Glucose 1-phosphate + D-Glucose  (cytosol)
   Genes: peg_2591

7. 1,4-beta-D-Glucan glucohydrolase, EC 3.2.1.21, 3.2.1.74
   CELB + H2O ⇌ 2 D-Glucose  (cytosol)
   Genes: peg_245 or peg_3373 or peg_141 or peg_528 or peg_3428 or peg_447

8. alpha,alpha-Trehalose glucohydrolase, EC 3.2.1.28
   TRHL + H2O ⇌ 2 D-Glucose  (cytosol)
   Genes: peg_2361

9. beta-D-Glucoside glucohydrolase, EC 3.2.1.21
   CELB + H2O ⇌ 2 beta-D-Glucose  (cytosol)
   Genes: peg_245 or peg_3373 or peg_481 or peg_141 or peg_4361 or peg_528 or peg_3428 or peg_447

Subsystem: Starch and sucrose metabolism